One subsystem of AGORA2 Butyricimonas sp Marseille P2440, a genome-scale metabolic model of Butyricimonas sp Marseille P2440, version 2.01: 8 reactions and 7 genes.

1. dihydrodipicolinate synthase, EC 4.3.3.7
   L-Aspartate 4-semialdehyde + Pyruvate -> 2,3-Dihydrodipicolinate + 2 H2O + H+  (cytosol)
   Genes: BN8899_RS03515

2. dihydrodipicolinate reductase (NADPH), EC 1.3.1.26
   2,3-Dihydrodipicolinate + H+ + NADPH -> NADP+ + 2,3,4,5-Tetrahydrodipicolinate  (cytosol)
   Genes: BN8899_RS17770

3. diaminopimelate dehydrogenase
   2 H+ + NADPH + Ammonium + 2,3,4,5-Tetrahydrodipicolinate -> meso-2,6-Diaminoheptanedioate + NADP+  (cytosol)

4. diaminopimelate decarboxylase, EC 4.1.1.20
   meso-2,6-Diaminoheptanedioate + H+ -> CO2 + L-lysine  (cytosol)
   Genes: BN8899_RS03430

5. Lysine 2,3-aminomutase (EC 5.4.3.2)
   L-lysine <-> (3S)-3,6-Diaminohexanoate  (cytosol)
   Genes: BN8899_RS15075 or BN8899_RS11445

6. (3S)-3,6-Diaminohexanoate 5,6-aminomutase, EC 5.4.3.3
   (3S)-3,6-Diaminohexanoate <-> (3S,5S)-3,5-Diaminocaproate  (cytosol)
   Genes: BN8899_RS11425 or BN8899_RS11430

7. 2,3,4,5-Tetrahydrodipicolinate:NAD+ oxidoreductase
   NAD+ + 2,3,4,5-Tetrahydrodipicolinate <-> 2,3-Dihydrodipicolinate + H+ + NADH  (cytosol)
   Genes: BN8899_RS17770

8. L-2-Amino-6-oxopimelate conversion to 2,3,4,5-Tetrahydrodipicolinate (spontaneous)
   L-2-Amino-6-oxopimelate -> H2O + H+ + 2,3,4,5-Tetrahydrodipicolinate  (cytosol)

Genes: BN8899_RS11425, BN8899_RS11430, BN8899_RS03430, BN8899_RS17770, BN8899_RS03515, BN8899_RS15075, BN8899_RS11445

Subsystem: Lysine metabolism